filtered-Reactions.tbl (DriesClose/Validation-PaRMMoSaHN): pyruvate fermentation to (R)-acetoin I
Organism: an organism or community that the file does not name
8 reactions and 6 genes.

1. (R)-Acetoin:NAD+ oxidoreductase, EC 1.1.1.303
   NAD + (-)-acetoin <-> H+ + NADH + DTYL  (cytosol)
   Genes: NOEMGP_05255

2. pyruvate:pyruvate acetaldehydetransferase (decarboxylating), EC 2.2.1.6, 4.1.3.18
   2 Pyruvate + H+ -> CO2 + ALCTT  (cytosol)
   Genes: NOEMGP_08395 or NOEMGP_08555 or NOEMGP_13020 or NOEMGP_13055 or NOEMGP_20030
   KEGG R00006; MetaNetX MNXR106335

3. 2-Acetolactate pyruvate-lyase (carboxylating), EC 2.2.1.6, 4.1.3.18
   ALCTT + TPP <-> Pyruvate + 2-Hydroxyethyl-ThPP  (cytosol)
   Genes: NOEMGP_08395 or NOEMGP_08555 or NOEMGP_13020 or NOEMGP_13055 or NOEMGP_20030
   KEGG R03050; MetaNetX MNXR107912

4. pyruvate:thiamin diphosphate acetaldehydetransferase (decarboxylating), EC 2.2.1.6, 4.1.3.18
   Pyruvate + H+ + TPP -> CO2 + 2-Hydroxyethyl-ThPP  (cytosol)
   Genes: NOEMGP_08395 or NOEMGP_08555 or NOEMGP_13020 or NOEMGP_13055 or NOEMGP_20030
   KEGG R00014; MetaNetX MNXR102428

5. (S)-2-Aceto-2-hydroxybutanoate pyruvate-lyase (carboxylating), EC 2.2.1.6, 4.1.3.18
   2-Hydroxyethyl-ThPP + 2-Oxobutyrate <-> TPP + 2-Aceto-2-hydroxybutanoate  (cytosol)
   Genes: NOEMGP_08395 or NOEMGP_08555 or NOEMGP_13020 or NOEMGP_13055 or NOEMGP_20030

6. (S)-2-Acetolactate pyruvate-lyase (carboxylating), EC 2.2.1.6, 4.1.3.18
   TPP + (2S)-2-hydroxy-2-methyl-3-oxobutanoate <-> Pyruvate + 2-Hydroxyethyl-ThPP  (cytosol)
   Genes: NOEMGP_08395 or NOEMGP_08555 or NOEMGP_13020 or NOEMGP_13055 or NOEMGP_20030

7. pyruvate:2-oxobutanoate acetaldehydetransferase (decarboxylating), EC 2.2.1.6, 4.1.3.18
   Pyruvate + H+ + 2-Oxobutyrate -> CO2 + 2-Aceto-2-hydroxybutanoate  (cytosol)
   Genes: NOEMGP_08395 or NOEMGP_08555 or NOEMGP_13020 or NOEMGP_13055 or NOEMGP_20030

8. pyruvate:pyruvate acetaldehydetransferase (decarboxylating), EC 2.2.1.6, 4.1.3.18
   2 Pyruvate + H+ -> CO2 + (2S)-2-hydroxy-2-methyl-3-oxobutanoate  (cytosol)
   Genes: NOEMGP_08395 or NOEMGP_08555 or NOEMGP_13020 or NOEMGP_13055 or NOEMGP_20030